One subsystem of F_prausnitzii_A2165 (cumbof/muODE), a genome-scale metabolic model of an organism or community that the file does not name: 113 reactions and 8 genes.

reaction | equation | compartment | EC | gene rule | PMID
Butanoate:CoA ligase (AMP-forming) | ATP + CoA + Butyrate -> PPi + H+ + AMP + Butyryl-CoA | cytosol | 6.2.1.2, 6.2.1.3 | CP022479_1_2324 | -
Palmitate:CoA ligase (AMP-forming) | ATP + CoA + Palmitate -> PPi + H+ + AMP + Palmitoyl-CoA | cytosol | 6.2.1.2, 6.2.1.3 | CP022479_1_2324 | -
FACOAL140(ISO) | ATP + CoA + fa1 -> PPi + AMP + fa1coa | cytosol | 6.2.1.2, 6.2.1.3 | CP022479_1_2324 | -
FACOAL150(anteiso) | ATP + CoA + fa4 -> PPi + AMP + fa4coa | cytosol | 6.2.1.2, 6.2.1.3 | CP022479_1_2324 | -
FACOAL150(ISO) | ATP + CoA + fa3 -> PPi + AMP + fa3coa | cytosol | 6.2.1.2, 6.2.1.3 | CP022479_1_2324 | -
FACOAL160(ISO) | ATP + CoA + fa6 -> PPi + AMP + fa6coa | cytosol | 6.2.1.2, 6.2.1.3 | CP022479_1_2324 | -
FACOAL170(anteiso) | ATP + CoA + fa12 -> PPi + AMP + fa12coa | cytosol | 6.2.1.2, 6.2.1.3 | CP022479_1_2324 | -
FACOAL170(ISO) | ATP + CoA + fa11 -> PPi + AMP + fa11coa | cytosol | 6.2.1.2, 6.2.1.3 | CP022479_1_2324 | -
(3R)-3-Hydroxybutanoyl-[acyl-carrier-protein] hydro-lyase | (R)-3-Hydroxybutanoyl-[acyl-carrier protein] -> H2O + But-2-enoyl-[acyl-carrier protein] | cytosol | 4.2.1.59 | - | -
Butyryl-[acyl-carrier protein]:malonyl-CoA C-acyltransferase(decarboxylating, oxoacyl- and enoyl-reducing and thioester-hydrolysing) | H+ + NADPH + But-2-enoyl-[acyl-carrier protein] -> NADP + Butyryl-ACP | cytosol | 1.3.1.10, 1.3.1.104, 1.3.1.39 | CP022479_1_2161 | -
butyryl-[acyl-carrier protein]:malonyl-[acyl-carrier-protein] C-acyltransferase (decarboxylating) | H+ + Butyryl-ACP + Malonyl-acyl-carrierprotein- -> CO2 + 3-Oxohexanoyl-[acp] + ACP | cytosol | 2.3.1.179, 2.3.1.41 | CP022479_1_2160 or CP022479_1_2165 or CP022479_1_2350 | -
(3R)-3-Hydroxyhexanoyl-[acyl-carrier-protein]:NADP+ oxidoreductase | NADP + D-3-Hydroxyhexanoyl-[acp] <-> H+ + NADPH + 3-Oxohexanoyl-[acp] | cytosol | 2.3.1.85, 2.3.1.86 | CP022479_1_2350 | -
3-hydroxyacyl-[acyl-carrier-protein] dehydratase (n-C4:0) | (R)-3-Hydroxyacyl-[acyl-carrier protein] <-> H2O + But-2-enoyl-[acyl-carrier protein] | cytosol | 4.2.1.59 | - | -
(3R)-3-Hydroxybutanoyl-[acyl-carrier-protein] hydro-lyase | D-3-Hydroxyhexanoyl-[acp] <-> H2O + (2E)-Hexenoyl-[acp] | cytosol | 2.3.1.85, 2.3.1.86 | CP022479_1_2350 | -
Hexanoyl-[acyl-carrier protein]:oxoacyl- and enoyl-reducing and thioester-hydrolysing) | H+ + NADPH + (2E)-Hexenoyl-[acp] -> NADP + Hexanoyl-ACP | cytosol | 2.3.1.85, 2.3.1.86 | CP022479_1_2161 or CP022479_1_2350 | -
hexanoyl-[acyl-carrier protein]:malonyl-[acyl-carrier-protein] C-acyltransferase (decarboxylating) | H+ + Hexanoyl-ACP + Malonyl-acyl-carrierprotein- -> CO2 + 3-oxooctanoyl-acp + ACP | cytosol | 2.3.1.179, 2.3.1.41 | CP022479_1_2160 or CP022479_1_2165 or CP022479_1_2350 | -
(3R)-3-Hydroxyoctanoyl-[acyl-carrier-protein]:NADP+ oxidoreductase | NADP + (R)-3-Hydroxyoctanoyl-[acyl-carrier protein] <-> H+ + NADPH + 3-oxooctanoyl-acp | cytosol | 2.3.1.85, 2.3.1.86 | CP022479_1_2350 | -
(3R)-3-Hydroxypalmitoyl-[acyl-carrier-protein] hydro-lyase | R-3-hydroxypalmitoyl-acyl-carrierprotein- <-> H2O + (2E)-Hexadecenoyl-[acp] | cytosol | 2.3.1.85, 2.3.1.86 | CP022479_1_2350 | -
Hexadecanoyl-[acyl-carrier protein:malonyl-CoA C-acyltransferase(decarboxylating, oxoacyl- and enoyl-reducing and thioester-hydrolysing) | H+ + NADPH + (2E)-Hexadecenoyl-[acp] -> NADP + hexadecanoyl-acp | cytosol | 2.3.1.85, 2.3.1.86 | CP022479_1_2161 or CP022479_1_2350 | -
trans hexadecenoyl-[acp] reductase (NADPH, B-specific) | H+ + NADPH + (2E)-Hexadecenoyl-[acp] <-> NADP + Palmitoyl-ACP | cytosol | 1.3.1.10, 1.3.1.104, 1.3.1.39 | CP022479_1_2161 | -
3-oxoacyl-[acyl-carrier-protein] synthase (n-C18:0) | H+ + Malonyl-acyl-carrierprotein- + Palmitoyl-ACP -> CO2 + ACP + 3-Oxooctadecanoyl-[acyl-carrier protein] | cytosol | 2.3.1.179, 2.3.1.41 | CP022479_1_2165 | -
3-oxoacyl-[acyl-carrier-protein] reductase (n-C18:0) | H+ + NADPH + 3-Oxooctadecanoyl-[acyl-carrier protein] <-> NADP + R-3-Hydroxyoctadecanoyl-acyl-carrierprotein- | cytosol | 1.1.1.100 | - | -
3-hydroxyacyl-[acyl-carrier-protein] dehydratase (n-C18:0) | R-3-Hydroxyoctadecanoyl-acyl-carrierprotein- -> H2O + trans-octadec-2-enoyl-[acyl-carrier protein] | cytosol | 4.2.1.59 | - | -
(3R)-3-Hydroxybutanoyl-[acyl-carrier-protein] hydro-lyase | (R)-3-Hydroxyoctanoyl-[acyl-carrier protein] -> H2O + (2E)-Octenoyl-[acp] | cytosol | 2.3.1.85, 2.3.1.86 | CP022479_1_2350 | -
Octanoyl-[acyl-carrier protein]:malonyl-CoA C-acyltransferase(decarboxylating, oxoacyl- and enoyl-reducing and thioester-hydrolysing) | H+ + NADPH + (2E)-Octenoyl-[acp] -> NADP + Octanoyl-ACP | cytosol | 2.3.1.85, 2.3.1.86 | CP022479_1_2161 or CP022479_1_2350 | -
Octanoyl-[acyl-carrier protein]:malonyl-[acyl-carrier-protein] C-acyltransferase (decarboxylating) | H+ + Octanoyl-ACP + Malonyl-acyl-carrierprotein- -> CO2 + 3-oxodecanoyl-acp + ACP | cytosol | 2.3.1.179, 2.3.1.41 | CP022479_1_2160 or CP022479_1_2165 or CP022479_1_2350 | -
(3R)-3-Hydroxydecanoyl-[acyl-carrier-protein]:NADP+ oxidoreductase | H+ + NADPH + 3-oxodecanoyl-acp -> NADP + (R)-3-Hydroxydecanoyl-[acyl-carrier protein] | cytosol | 2.3.1.85, 2.3.1.86 | CP022479_1_2350 | -
(3R)-3-Hydroxybutanoyl-[acyl-carrier-protein] hydro-lyase | (R)-3-Hydroxydecanoyl-[acyl-carrier protein] <-> H2O + (2E)-Decenoyl-[acp] | cytosol | 2.3.1.85, 2.3.1.86 | CP022479_1_2350 | -
Decanoyl-[acyl-carrier protein]:malonyl-CoA C-acyltransferase(decarboxylating, oxoacyl- and enoyl-reducing and thioester-hydrolysing) | H+ + NADPH + (2E)-Decenoyl-[acp] -> NADP + Decanoyl-ACP | cytosol | 2.3.1.85, 2.3.1.86 | CP022479_1_2161 or CP022479_1_2350 | -
Decanoyl-[acyl-carrier protein]:malonyl-[acyl-carrier-protein] C-acyltransferase (decarboxylating) | H+ + Decanoyl-ACP + Malonyl-acyl-carrierprotein- -> CO2 + 3-oxododecanoyl-acp + ACP | cytosol | 2.3.1.179, 2.3.1.41 | CP022479_1_2160 or CP022479_1_2165 or CP022479_1_2350 | -
(3R)-3-Hydroxydodecanoyl-[acyl-carrier-protein]:NADP+ oxidoreductase | NADP + D-3-Hydroxydodecanoyl-[acp] <-> H+ + NADPH + 3-oxododecanoyl-acp | cytosol | 2.3.1.85, 2.3.1.86 | CP022479_1_2350 | -
fatty-acyl-ACP hydrolase | H2O + Decanoyl-ACP -> H+ + ACP + Decanoate | cytosol | 3.1.2.14 | - | -
fatty-acid--CoA ligase (decanoate), peroxisomal | ATP + CoA + Decanoate -> PPi + H+ + AMP + Decanoyl-CoA | cytosol | 6.2.1.2, 6.2.1.3 | CP022479_1_2324 | -
fatty-acyl-ACP hydrolase | H2O + Octanoyl-ACP -> H+ + ACP + octanoate | cytosol | 3.1.2.14 | - | -
octanoyl-CoA ligase | ATP + CoA + octanoate -> PPi + H+ + AMP + Octanoyl-CoA | cytosol | 6.2.1.2, 6.2.1.3 | CP022479_1_2324 | -
(3R)-3-Hydroxypalmitoyl-[acyl-carrier-protein] hydro-lyase | HMA <-> H2O + (2E)-Tetradecenoyl-[acp] | cytosol | 2.3.1.85, 2.3.1.86 | CP022479_1_2350 | -
Tetradecanoyl-[acyl-carrier protein]:malonyl-CoA C-acyltransferase(decarboxylating, oxoacyl- and enoyl-reducing and thioester-hydrolysing) | H+ + NADPH + (2E)-Tetradecenoyl-[acp] -> NADP + Myristoyl-ACP | cytosol | 2.3.1.85, 2.3.1.86 | CP022479_1_2161 or CP022479_1_2350 | -
Tetradecanoyl-[acyl-carrier protein]:malonyl-[acyl-carrier-protein] C-acyltransferase (decarboxylating) | H+ + Myristoyl-ACP + Malonyl-acyl-carrierprotein- -> CO2 + 3-oxohexadecanoyl-acp + ACP | cytosol | 2.3.1.179, 2.3.1.41 | CP022479_1_2160 or CP022479_1_2165 or CP022479_1_2350 | -
(3R)-3-Hydroxypalmitoyl-[acyl-carrier-protein]:NADP+ oxidoreductase | NADP + R-3-hydroxypalmitoyl-acyl-carrierprotein- <-> H+ + NADPH + 3-oxohexadecanoyl-acp | cytosol | 2.3.1.85, 2.3.1.86 | CP022479_1_2350 | -
fatty-acyl-ACP hydrolase | H2O + Myristoyl-ACP -> H+ + ACP + Myristic acid | cytosol | 3.1.2.14 | - | -
acyl-coenzyme A ligase | ATP + CoA + Myristic acid -> PPi + H+ + AMP + Myristoyl-CoA | cytosol | 6.2.1.2, 6.2.1.3 | CP022479_1_2324 | -
(3R)-3-Hydroxybutanoyl-[acyl-carrier protein]:NADP+ oxidoreductase | NADP + (R)-3-Hydroxybutanoyl-[acyl-carrier protein] <-> H+ + NADPH + Acetoacetyl-ACP | cytosol | 2.3.1.85, 2.3.1.86 | CP022479_1_2350 | -
(3R)-3-Hydroxytetradecanoyl-[acyl-carrier-protein]:NADP+ oxidoreductase | NADP + HMA <-> H+ + NADPH + 3-oxotetradecanoyl-acp | cytosol | 2.3.1.85, 2.3.1.86 | CP022479_1_2350 | -
Acyl-[acyl-carrier-protein]:malonyl-[acyl-carrier-protein] C-acyltransferase (decarboxylating) | H+ + Malonyl-acyl-carrierprotein- + Acetyl-ACP -> CO2 + Acetoacetyl-ACP + ACP | cytosol | 2.3.1.179, 2.3.1.41 | CP022479_1_2160 or CP022479_1_2165 or CP022479_1_2350 | -
Dodecanoyl-[acyl-carrier protein]: malonyl-CoA C-acyltransferase(decarboxylating, oxoacyl- and enoyl-reducing and thioester-hydrolysing) | H+ + NADPH + (2E)-Dodecenoyl-[acp] -> NADP + Dodecanoyl-ACP | cytosol | 2.3.1.85, 2.3.1.86 | CP022479_1_2161 or CP022479_1_2350 | -
dodecanoyl-[acyl-carrier-protein]:malonyl-[acyl-carrier-protein] C-acyltransferase (decarboxylating) | H+ + Dodecanoyl-ACP + Malonyl-acyl-carrierprotein- -> CO2 + 3-oxotetradecanoyl-acp + ACP | cytosol | 2.3.1.179, 2.3.1.41 | CP022479_1_2160 or CP022479_1_2165 or CP022479_1_2350 | -
Dodecanoyl-[acyl-carrier-protein] hydrolase | H2O + Dodecanoyl-ACP -> H+ + ACP + ddca | cytosol | 3.1.2.21 | CP022479_1_1044 or CP022479_1_1084 or CP022479_1_402 | -
acyl-coenzyme A ligase | ATP + CoA + ddca -> PPi + H+ + AMP + Lauroyl-CoA | cytosol | 6.2.1.2, 6.2.1.3 | CP022479_1_2324 | -
4-methyl-3-oxo-hexanoyl-ACP:NADP+ oxidoreductase | H+ + NADPH + 4-methyl-3-oxo-hexanoyl-ACP <-> NADP + 4-methyl-3-hydroxy-hexanoyl-ACP | cytosol | 1.1.1.100 | - | -
6-methyl-3-oxo-octanoyl-ACP:NADP+ oxidoreductase | H+ + NADPH + 6-methyl-3-oxo-octanoyl-ACP <-> NADP + 6-methyl-3-hydroxy-octanoyl-ACP | cytosol | 1.1.1.100 | - | -
8-methyl-3-oxo-decanoyl-ACP:NADP+ oxidoreductase | H+ + NADPH + 8-methyl-3-oxo-decanoyl-ACP <-> NADP + 8-methyl-3-hydroxy-decanoyl-ACP | cytosol | 1.1.1.100 | - | -
10-methyl-3-oxo-dodecanoyl-ACP:NADP+ oxidoreductase | H+ + NADPH + 10-methyl-3-oxo-dodecanoyl-ACP <-> NADP + 10-methyl-3-hydroxy-dodecanoyl-ACP | cytosol | 1.1.1.100 | - | -
12-methyl-3-oxo-tetra-decanoyl-ACP:NADP+ oxidoreductase | H+ + NADPH + 12-methyl-3-oxo-tetra-decanoyl-ACP <-> NADP + 12-methyl-3-hydroxy-tetra-decanoyl-ACP | cytosol | 1.1.1.100 | - | -
14-methyl-3-oxo-hexa-decanoyl-ACP:NADP+ oxidoreductase | H+ + NADPH + 14-methyl-3-oxo-hexa-decanoyl-ACP <-> NADP + 14-methyl-3-hydroxy-hexa-decanoyl-ACP | cytosol | 1.1.1.100 | - | -
5-methyl-3-oxo-hexanoyl-ACP:NADP+ oxidoreductase | H+ + NADPH + 5-methyl-3-oxo-hexanoyl-ACP <-> NADP + 5-methyl-3-hydroxy-hexanoyl-ACP | cytosol | 1.1.1.100 | - | -
7-methyl-3-oxo-octanoyl-ACP:NADP+ oxidoreductase | H+ + NADPH + 7-methyl-3-oxo-octanoyl-ACP <-> NADP + 7-methyl-3-hydroxy-octanoyl-ACP | cytosol | 1.1.1.100 | - | -
9-methyl-3-oxo-decanoyl-ACP:NADP+ oxidoreductase | H+ + NADPH + 9-methyl-3-oxo-decanoyl-ACP <-> NADP + 9-methyl-3-hydroxy-decanoyl-ACP | cytosol | 1.1.1.100 | - | -
11-methyl-3-oxo-dodecanoyl-ACP:NADP+ oxidoreductase | H+ + NADPH + 11-methyl-3-oxo-dodecanoyl-ACP <-> NADP + 11-methyl-3-hydroxy-dodecanoyl-ACP | cytosol | 1.1.1.100 | - | -
13-methyl-3-oxo-tetra-decanoyl-ACP:NADP+ oxidoreductase | H+ + NADPH + 13-methyl-3-oxo-tetra-decanoyl-ACP <-> NADP + 13-methyl-3-hydroxy-tetra-decanoyl-ACP | cytosol | 1.1.1.100 | - | -
15-methyl-3-oxo-hexa-decanoyl-ACP:NADP+ oxidoreductase | H+ + NADPH + 15-methyl-3-oxo-hexa-decanoyl-ACP <-> NADP + 15-methyl-3-hydroxy-hexa-decanoyl-ACP | cytosol | 1.1.1.100 | - | -
4-methyl-3-oxo-pentanoyl-ACP:NADP+ oxidoreductase | H+ + NADPH + 4-methyl-3-oxo-pentanoyl-ACP <-> NADP + 4-methyl-3-hydroxy-pentanoyl-ACP | cytosol | 1.1.1.100 | - | -
6-methyl-3-oxo-heptanoyl-ACP:NADP+ oxidoreductase | H+ + NADPH + 6-methyl-3-oxo-heptanoyl-ACP <-> NADP + 6-methyl-3-hydroxy-heptanoyl-ACP | cytosol | 1.1.1.100 | - | -
8-methyl-3-oxo-nonanoyl-ACP:NADP+ oxidoreductase | H+ + NADPH + 8-methyl-3-oxo-nonanoyl-ACP <-> NADP + 8-methyl-3-hydroxy-nonanoyl-ACP | cytosol | 1.1.1.100 | - | -
10-methyl-3-oxo-undecanoyl-ACP:NADP+ oxidoreductase | H+ + NADPH + 10-methyl-3-oxo-undecanoyl-ACP <-> NADP + 10-methyl-3-hydroxy-undecanoyl-ACP | cytosol | 1.1.1.100 | - | -
12-methyl-3-oxo-tridecanoyl-ACP:NADP+ oxidoreductase | H+ + NADPH + 12-methyl-3-oxo-tridecanoyl-ACP <-> NADP + 12-methyl-3-hydroxy-tridecanoyl-ACP | cytosol | 1.1.1.100 | - | -
14-methyl-3-oxo-pentadecanoyl-ACP:NADP+ oxidoreductase | H+ + NADPH + 14-methyl-3-oxo-pentadecanoyl-ACP <-> NADP + 14-methyl-3-hydroxy-pentadecanoyl-ACP | cytosol | 1.1.1.100 | - | -
3-Hydroxyoctodecanoyl-ACP:NADP+ oxidoreductase | H+ + NADPH + 3-Oxooctodecanoyl-ACP <-> NADP + 3-Hydroxyoctodecanoyl-ACP | cytosol | 1.1.1.100 | - | -
Acyl-[acyl-carrier protein]:NADP+ oxidoreductase (A-specific) | H+ + NADPH + trans-2,3-Dehydroacyl-[acyl-carrier protein] -> NADP + Acyl-[acyl-carrier protein] | cytosol | 1.3.1.10, 1.3.1.104, 1.3.1.39 | CP022479_1_2161 | -
(3R)-3-Hydroxypalmitoyl-[acyl-carrier protein] hydro-lyase | R-3-hydroxypalmitoyl-acyl-carrierprotein- <-> H2O + 2-Hexadecenoyl-[acyl-carrier protein] | cytosol | 4.2.1.59 | - | -
3-oxoacyl-[acyl-carrier-protein] synthase (n-C12:1) | H+ + Malonyl-acyl-carrierprotein- + cis-dec-3-enoyl-[acyl-carrier protein] -> CO2 + ACP + 3-oxo-cis-dodec-5-enoyl-[acyl-carrier protein] | cytosol | 2.3.1.179, 2.3.1.41 | CP022479_1_2165 | -
3-oxoacyl-[acyl-carrier-protein] reductase (n-C12:1) | H+ + NADPH + 3-oxo-cis-dodec-5-enoyl-[acyl-carrier protein] <-> NADP + (R)-3-hydroxy-cis-dodec-5-enoyl-[acyl-carrier protein] | cytosol | 1.1.1.100 | - | -
3-hydroxyacyl-[acyl-carrier-protein] dehydratase (n-C12:1) | (R)-3-hydroxy-cis-dodec-5-enoyl-[acyl-carrier protein] -> H2O + trans-3-cis-5-dodecenoyl-[acyl-carrier protein] | cytosol | 4.2.1.59 | - | -
enoyl-[acyl-carrier-protein] reductase (NADPH) (n-C12:1) | H+ + NADPH + trans-3-cis-5-dodecenoyl-[acyl-carrier protein] <-> NADP + cis-dodec-5-enoyl-[acyl-carrier protein] | cytosol | 1.3.1.10, 1.3.1.104, 1.3.1.39 | CP022479_1_2161 | -
3-oxoacyl-[acyl-carrier-protein] synthase (n-C14:1) | H+ + Malonyl-acyl-carrierprotein- + cis-dodec-5-enoyl-[acyl-carrier protein] -> CO2 + ACP + 3-oxo-cis-myristol-7-eoyl-[acyl-carrier protein] | cytosol | 2.3.1.179, 2.3.1.41 | CP022479_1_2165 | -
3-oxoacyl-[acyl-carrier-protein] reductase (n-C14:1) | H+ + NADPH + 3-oxo-cis-myristol-7-eoyl-[acyl-carrier protein] <-> NADP + (R)-3-hydroxy-cis-myristol-7-eoyl-[acyl-carrier protein] | cytosol | 1.1.1.100 | - | -
3-hydroxyacyl-[acyl-carrier-protein] dehydratase (n-C14:1) | (R)-3-hydroxy-cis-myristol-7-eoyl-[acyl-carrier protein] -> H2O + trans-3-cis-7-myristoleoyl-[acyl-carrier protein] | cytosol | 4.2.1.59 | - | -
enoyl-[acyl-carrier-protein] reductase (NADPH) (n-C14:1) | H+ + NADPH + trans-3-cis-7-myristoleoyl-[acyl-carrier protein] <-> NADP + Tetradecenoyl-ACP | cytosol | 1.3.1.10, 1.3.1.104, 1.3.1.39 | CP022479_1_2161 | -
3-oxoacyl-[acyl-carrier-protein] synthase (n-C16:1) | H+ + Malonyl-acyl-carrierprotein- + Tetradecenoyl-ACP -> CO2 + ACP + 3-oxo-cis-palm-9-eoyl-[acyl-carrier protein] | cytosol | 2.3.1.179, 2.3.1.41 | CP022479_1_2165 | -
3-oxoacyl-[acyl-carrier-protein] reductase (n-C16:1) | H+ + NADPH + 3-oxo-cis-palm-9-eoyl-[acyl-carrier protein] <-> NADP + (R)-3-hydroxy-cis-palm-9-eoyl-[acyl-carrier protein] | cytosol | 1.1.1.100 | - | -
3-hydroxyacyl-[acyl-carrier-protein] dehydratase (n-C16:1) | (R)-3-hydroxy-cis-palm-9-eoyl-[acyl-carrier protein] -> H2O + trans-3-cis-9-palmitoleoyl-[acyl-carrier protein] | cytosol | 4.2.1.59 | - | -
enoyl-[acyl-carrier-protein] reductase (NADPH) (n-C16:1) | H+ + NADPH + trans-3-cis-9-palmitoleoyl-[acyl-carrier protein] <-> NADP + Hexadecenoyl-ACP | cytosol | 1.3.1.10, 1.3.1.104, 1.3.1.39 | CP022479_1_2161 | -
3-oxoacyl-[acyl-carrier-protein] synthase (n-C18:1) | H+ + Malonyl-acyl-carrierprotein- + Hexadecenoyl-ACP -> CO2 + ACP + 3-oxo-cis-vacc-11-enoyl-[acyl-carrier protein] | cytosol | 2.3.1.179, 2.3.1.41 | CP022479_1_2165 | -
3-oxoacyl-[acyl-carrier-protein] reductase (n-C18:1) | H+ + NADPH + 3-oxo-cis-vacc-11-enoyl-[acyl-carrier protein] <-> NADP + (R)-3-hydroxy-cis-vacc-11-enoyl-[acyl-carrier protein] | cytosol | 1.1.1.100 | - | -
3-hydroxyacyl-[acyl-carrier-protein] dehydratase (n-C18:1) | (R)-3-hydroxy-cis-vacc-11-enoyl-[acyl-carrier protein] -> H2O + trans-3-cis-11-vacceoyl-[acyl-carrier protein] | cytosol | 4.2.1.59 | - | -
enoyl-[acyl-carrier-protein] reductase (NADPH) (n-C18:1) | H+ + NADPH + trans-3-cis-11-vacceoyl-[acyl-carrier protein] <-> NADP + Octadecenoyl-ACP | cytosol | 1.3.1.10, 1.3.1.104, 1.3.1.39 | CP022479_1_2161 | -
fatty-acid-CoA ligase (decanoate transport via vectoral Co-A coupling) | ATP [cytosol] + CoA [cytosol] + H+ [extracellular space] + Decanoate [extracellular space] -> PPi [cytosol] + 2 H+ [cytosol] + AMP [cytosol] + Decanoyl-CoA [cytosol] | several | 6.2.1.2, 6.2.1.3 | CP022479_1_2324 | -
fatty-acid-CoA ligase (dodecanoate transport via vectoral Co-A coupling) | ATP [cytosol] + CoA [cytosol] + H+ [extracellular space] + ddca [extracellular space] -> PPi [cytosol] + 2 H+ [cytosol] + AMP [cytosol] + Lauroyl-CoA [cytosol] | several | 6.2.1.2, 6.2.1.3 | CP022479_1_2324 | -
fatty-acid-CoA ligase (tetradecanoate transport via vectoral Co-A coupling) | ATP [cytosol] + CoA [cytosol] + H+ [extracellular space] + Myristic acid [extracellular space] -> PPi [cytosol] + 2 H+ [cytosol] + AMP [cytosol] + Myristoyl-CoA [cytosol] | several | 6.2.1.2, 6.2.1.3 | CP022479_1_2324 | -
fatty-acid-CoA ligase (tetradecenoate transport via vectoral Co-A coupling) | ATP [cytosol] + CoA [cytosol] + H+ [extracellular space] + tetradecenoate [extracellular space] -> PPi [cytosol] + H+ [cytosol] + AMP [cytosol] + Tetradecenoyl-CoA [cytosol] | several | 6.2.1.2, 6.2.1.3 | CP022479_1_2324 | -
fatty-acid-CoA ligase (hexadecanoate transport via vectoral Co-A coupling) | ATP [cytosol] + CoA [cytosol] + H+ [extracellular space] + Palmitate [extracellular space] -> PPi [cytosol] + 2 H+ [cytosol] + AMP [cytosol] + Palmitoyl-CoA [cytosol] | several | 6.2.1.2, 6.2.1.3 | CP022479_1_2324 | -
fatty-acid-CoA ligase (hexadecenoate transport via vectoral Co-A coupling) | ATP [cytosol] + CoA [cytosol] + H+ [extracellular space] + hexadecenoate [extracellular space] -> PPi [cytosol] + H+ [cytosol] + AMP [cytosol] + Hexadecenoyl-CoA [cytosol] | several | 6.2.1.2, 6.2.1.3 | CP022479_1_2324 | -
fatty-acid-CoA ligase (octadecanoate transport via vectoral Co-A coupling) | ATP [cytosol] + CoA [cytosol] + H+ [extracellular space] + ocdca [extracellular space] -> PPi [cytosol] + 2 H+ [cytosol] + AMP [cytosol] + strcoa [cytosol] | several | 6.2.1.2, 6.2.1.3 | CP022479_1_2324 | -
fatty-acid-CoA ligase (octadecenoate transport via vectoral Co-A coupling) | ATP [cytosol] + CoA [cytosol] + H+ [extracellular space] + octadecenoate [extracellular space] -> PPi [cytosol] + H+ [cytosol] + AMP [cytosol] + Octadecenoyl-CoA [cytosol] | several | 6.2.1.2, 6.2.1.3 | CP022479_1_2324 | -
fatty-acid-CoA ligase (hexanoate transport via vectoral Co-A coupling) | ATP [cytosol] + CoA [cytosol] + H+ [extracellular space] + Hexanoate [extracellular space] -> PPi [cytosol] + 2 H+ [cytosol] + AMP [cytosol] + Hexanoyl-CoA [cytosol] | several | 6.2.1.2, 6.2.1.3 | CP022479_1_2324 | -
fatty-acid-CoA ligase (octanoate transport via vectoral Co-A coupling) | ATP [cytosol] + CoA [cytosol] + H+ [extracellular space] + octanoate [extracellular space] -> PPi [cytosol] + 2 H+ [cytosol] + AMP [cytosol] + Octanoyl-CoA [cytosol] | several | 6.2.1.2, 6.2.1.3 | CP022479_1_2324 | -
fatty-acid--CoA ligase (octadecynoate) | ATP + CoA + octadecynoate -> PPi + AMP + Octadecynoyl-CoA | cytosol | 6.2.1.2, 6.2.1.3 | CP022479_1_2324 | -
fatty-acyl-ACP hydrolase | H2O + Octadecanoyl-ACP -> H+ + ACP + ocdca | cytosol | 3.1.2.14 | - | -
acyl-coenzyme A ligase | ATP + CoA + ocdca -> PPi + H+ + AMP + strcoa | cytosol | 6.2.1.2, 6.2.1.3 | CP022479_1_2324 | -
fatty-acid--CoA ligase (Iso-C16:1) | ATP + CoA + Fatty acid (Iso-C16:1) <-> PPi + H+ + AMP + Iso-C16:1 CoA | cytosol | 6.2.1.2, 6.2.1.3 | CP022479_1_2324 | -
fatty-acid--CoA ligase (anteiso-C17:1) | ATP + CoA + Fatty acid (Anteiso-C17:1) <-> PPi + H+ + AMP + Anteiso-C17:1 CoA | cytosol | 6.2.1.2, 6.2.1.3 | CP022479_1_2324 | -
fatty-acid--CoA ligase (Iso-C17:1) | ATP + CoA + Fatty acid (Iso-C17:1) <-> PPi + H+ + AMP + Iso-C17:1 CoA | cytosol | 6.2.1.2, 6.2.1.3 | CP022479_1_2324 | -
fatty-acid--CoA ligase (Iso-C14:0) | ATP + CoA + fa1 -> PPi + AMP + Iso-C14:0 CoA | cytosol | 6.2.1.2, 6.2.1.3 | CP022479_1_2324 | -
fatty-acid--CoA ligase (anteiso-C15:0) | ATP + CoA + fa4 -> PPi + AMP + Anteiso-C15:0 CoA | cytosol | 6.2.1.2, 6.2.1.3 | CP022479_1_2324 | -
fatty-acid--CoA ligase (Iso-C15:0) | ATP + CoA + fa3 -> PPi + AMP + Iso-C15:0 CoA | cytosol | 6.2.1.2, 6.2.1.3 | CP022479_1_2324 | -
fatty-acid--CoA ligase (Iso-C16:0) | ATP + CoA + fa6 -> PPi + AMP + Iso-C16:0 CoA | cytosol | 6.2.1.2, 6.2.1.3 | CP022479_1_2324 | -
fatty-acid--CoA ligase (Iso-C17:0) | ATP + CoA + fa11 -> PPi + AMP + Iso-C17:0 CoA | cytosol | 6.2.1.2, 6.2.1.3 | CP022479_1_2324 | -
acyl coa transferase (c18:1(c9)) | ATP + CoA + Oleate -> PPi + H+ + AMP + cis-octadec-9-enoyl-coa | cytosol | 6.2.1.2, 6.2.1.3 | CP022479_1_2324 | -
b-ketoacyl synthetase (Iso-C14:0) | 12 H+ + 8 NADPH + 4 Malonyl-acyl-carrierprotein- + Iso-C6:0 ACP -> 4 H2O + 4 CO2 + 8 NADP + 4 ACP + Iso-C14:0 ACP | cytosol | 2.3.1.179, 2.3.1.41 | CP022479_1_2165 | -
b-ketoacyl synthetase (Iso-C15:0) | 12 H+ + 8 NADPH + 4 Malonyl-acyl-carrierprotein- + Iso-C7:0 ACP -> 4 H2O + 4 CO2 + 8 NADP + 4 ACP + iso-C15:0 ACP | cytosol | 2.3.1.179, 2.3.1.41 | CP022479_1_2165 | -
b-ketoacyl synthetase (C15:0) | 15 H+ + 10 NADPH + 5 Malonyl-acyl-carrierprotein- + Fatty Acid (n-C5:0 ACP) -> 5 H2O + 5 CO2 + 10 NADP + 5 ACP + pentadecanoyl-ACP (n-C15:0ACP) | cytosol | 2.3.1.179, 2.3.1.41 | CP022479_1_2165 | -
b-ketoacyl synthetase (Iso-C16:0) | 15 H+ + 10 NADPH + 5 Malonyl-acyl-carrierprotein- + Iso-C6:0 ACP -> 5 H2O + 5 CO2 + 10 NADP + 5 ACP + Iso-C16:0 ACP | cytosol | 2.3.1.179, 2.3.1.41 | CP022479_1_2165 | -
b-ketoacyl synthetase (C17:0) | 18 H+ + 12 NADPH + 6 Malonyl-acyl-carrierprotein- + Fatty Acid (n-C5:0 ACP) -> 6 H2O + 6 CO2 + 12 NADP + 6 ACP + heptadecanoyl-ACP (n-C17:0ACP) | cytosol | 2.3.1.179, 2.3.1.41 | CP022479_1_2165 | -
RXN-9548 | H2O + Stearoyl-[acyl-carrier protein] -> H+ + ACP + ocdca | cytosol | 3.1.2.14 | - | -

Genes: CP022479_1_2324, CP022479_1_2350, CP022479_1_2160, CP022479_1_2165, CP022479_1_2161, CP022479_1_1044, CP022479_1_1084, CP022479_1_402

Subsystem: PWY-8279